One subsystem of AGORA2 Bacteroides nov ERR2221300, a genome-scale metabolic model of Bacteroides nov ERR2221300, version 2.01: 6 reactions and 8 genes.

- 1D-myo-inositol 1-phosphate(2-) <-> D-Glucose 6-phosphate in the cytosol. Myo-inositol-1-phosphate isomerase (EC 5.5.1.4), encoded by ERR2221300.contigs.RAST.CDS.3602.
- H2O + 1D-myo-inositol 1-phosphate(2-) -> myo-inositol + phosphate in the cytosol. Myo-Inositol 1-Phosphatase (EC 3.1.3.25), encoded by ERR2221300.contigs.RAST.CDS.1140.
- myo-inositol + NAD+ -> 2-Inosose + H+ + NADH in the cytosol. inositol 2 dehydrogenase (EC 1.1.1.18), encoded by ERR2221300.contigs.RAST.CDS.4167 or ERR2221300.contigs.RAST.CDS.2220 or ERR2221300.contigs.RAST.CDS.941 or ERR2221300.contigs.RAST.CDS.2684 or ERR2221300.contigs.RAST.CDS.2221.
- 2-Inosose -> D-2,3-Diketo 4-deoxy-epi-inositol + H2O in the cytosol. 2-Inosose dehydratase (EC 4.2.1.44), encoded by ERR2221300.contigs.RAST.CDS.1538.
- H2O + 1D-myo-inositol 3-phosphate(2-) -> myo-inositol + phosphate in the cytosol. Myo-Inositol 3-Phosphatase (EC 3.1.3.25), encoded by ERR2221300.contigs.RAST.CDS.1140.
- H2O + 1D-myo-inositol 4-phosphate(2-) -> myo-inositol + phosphate in the cytosol. Myo-Inositol 4-Phosphatase (EC 3.1.3.25), encoded by ERR2221300.contigs.RAST.CDS.1140.

Subsystem: Inositol phosphate metabolism